One subsystem of AGORA2 Acinetobacter radioresistens SK82, a genome-scale metabolic model of Acinetobacter radioresistens SK82, version 2.01: 3 reactions and 1 gene.

1. magnesium-protoporphyrin-IX 13-monomethyl ester,NADPH:oxygen oxidoreductase (hydroxylating)
   H+ + Mg-Protoporphyrin IX 13-monomethyl ester + NADPH + O2 -> H2O + 13(1)-Hydroxy-Mg-protoporphyrin IX 13-monomethyl ester + NADP+  (cytosol)
   Genes: WP_005014678.1

2. magnesium-protoporphyrin-IX 13-monomethyl ester,NADPH:oxygen oxidoreductase (hydroxylating)
   H+ + 13(1)-Hydroxy-Mg-protoporphyrin IX 13-monomethyl ester + NADPH + O2 -> 2 H2O + NADP+ + 13(1)-Oxo-Mg-protoporphyrin IX 13-monomethyl ester  (cytosol)
   Genes: WP_005014678.1

3. magnesium-protoporphyrin-IX 13-monomethyl ester,NADPH:oxygen oxidoreductase (hydroxylating)
   H+ + NADPH + O2 + 13(1)-Oxo-Mg-protoporphyrin IX 13-monomethyl ester -> Divinylprotochlorophyllide + 2 H2O + NADP+  (cytosol)
   Genes: WP_005014678.1

Subsystem: Porphyrin and chlorophyll metabolism